1003201.3 (emmamglass/ProbioticsAndWomensHealth): Pantothenate and CoA biosynthesis
Organism: Rickettsia typhi str. TH1527
6 reactions and 2 genes.
The model file names no subsystems; reactions are grouped by the subsystem or pathway that their identifiers have in BiGG, VMH, KEGG or MetaCyc, so a group may be only a fragment of its pathway.
Gene identifiers with a prefix, such as rty:RT0717, appear to be sequence matches in KEGG and can belong to other species.

1. Dephospho-Coa Kinase (rxn33067_c), EC 2.7.1.24
   Dephospho-CoA + ATP => ADP + CoA + H+  (cytosol)
   Genes: rty:RT0717

2. CoA:apo-[acyl-carrier-protein] pantetheinephosphotransferase (rxn06023_c), EC 2.7.8.-, 2.7.8.7
   apo-ACP + CoA <=> Adenosine 3-5-bisphosphate + ACP  (cytosol)
   Genes: rty:RT0566

3. ATP:pantothenate 4'-phosphotransferase (rxn12510_c), EC 2.7.1.33
   ATP + PAN <=> ADP + H+ + 4-phosphopantothenate  (cytosol)

4. (R)-4'-Phosphopantothenate:L-Cysteine Ligase (rxn09177_c), EC 6.3.2.5
   4-phosphopantothenate + CTP + L-Cysteine => PPi + CMP + 2 H+ + (R)-4'-Phosphopantothenoyl-L-cysteine  (cytosol)

5. N-[(R)-4'-Phosphopantothenoyl]-L-cysteine carboxy-lyase (rxn02341_c), EC 4.1.1.36
   (R)-4'-Phosphopantothenoyl-L-cysteine + H+ => Phosphopantetheine + CO2  (cytosol)

6. Dephospho-CoA nucleotidohydrolase (rxn02176_c), EC 3.6.1.9
   H2O + Dephospho-CoA <=> AMP + 2 H+ + Phosphopantetheine  (cytosol)